Glutathione metabolism in Clostridium sp. SY8519
Subsystem of KBase model GCF_000270305.1, a genome-scale metabolic model of Clostridium sp. SY8519. It holds 3 reactions and 3 genes.
The model file names no subsystems; reactions are grouped by the subsystem or pathway that their identifiers have in BiGG, VMH, KEGG or MetaCyc, so a group may be only a fragment of its pathway.

1. L-cysteinylglycine dipeptidase, EC 3.4.11.1, 3.4.11.2, 3.4.11.23
   H2O + Cys-Gly <-> Glycine + L-Cysteine  (cytosol)
   Genes: CXIVA_RS09160 or CXIVA_RS08890
   KEGG R00899

2. L-Glutamate:L-cysteine gamma-ligase (ADP-forming), EC 6.3.2.2
   ATP + L-Glutamate + L-Cysteine -> ADP + Phosphate + H+ + gamma-Glutamylcysteine  (cytosol)
   Genes: CXIVA_RS07760
   KEGG R00894

3. glutathione gamma-glutamylaminopeptidase, EC 2.3.2.2, 3.4.19.13
   L-Glutamate + Cys-Gly -> H2O + GSH  (cytosol)
   KEGG R00494